One subsystem of Gut microbiome atlas model msp_0030, a genome-scale metabolic model of Klebsiella pneumoniae (metagenomic species pangenome msp_0030): 13 reactions.
The model file names no subsystems; reactions are grouped by the subsystem or pathway that their identifiers have in BiGG, VMH, KEGG or MetaCyc, so a group may be only a fragment of its pathway.

1. (R,R)-Tartrate hydro-lyase, EC 4.2.1.32, 4.2.1.81
   Tartrate -> H2O + Oxaloacetate  (cytosol)

2. 4-Hydroxy-2-oxoglutarate glyoxylate-lyase, EC 4.1.3.16, 4.1.1.3, 4.1.2.14
   4-Hydroxy-2-oxoglutarate -> Pyruvate + Glyoxalate  (cytosol)

3. Glycolate:NAD+ oxidoreductase, EC 1.1.1.26, 1.1.1.29
   NADH + Glyoxalate + H+ -> NAD + Glycolate  (cytosol)

4. (S)-2-Hydroxy-acid:oxygen 2-oxidoreductase, EC 1.1.3.15
   O2 + Glycolate -> H2O2 + Glyoxalate  (cytosol)

5. Formate:NAD+ oxidoreductase, EC 1.2.1.2
   NAD + Formate -> NADH + CO2  (cytosol)

6. glycine synthase, EC 2.1.2.10
   NAD + Glycine + Tetrahydrofolate <-> NADH + CO2 + NH3 + 5-10-Methylenetetrahydrofolate  (cytosol)

7. 2-Phosphoglycolate phosphohydrolase, EC 3.1.3.18
   H2O + 2-Phosphoglycolate -> Phosphate + H+ + Glycolate  (cytosol)

8. (R)-Glycerate:NAD+ oxidoreductase, EC 1.1.1.60
   NADH + H+ + Tartronate semialdehyde -> NAD + Glycerate  (cytosol)

9. (R)-Glycerate:NADP+ oxidoreductase, EC 1.1.1.60
   NADPH + H+ + Tartronate semialdehyde -> NADP + Glycerate  (cytosol)

10. Glycol:NAD+ oxidoreductase, EC 1.1.1.77
   NAD + 1,2-Ethanediol <-> NADH + H+ + Glycolaldehyde  (cytosol)

11. glycolaldehyde:NAD+ oxidoreductase, EC 1.2.1.21
   H2O + NAD + Glycolaldehyde -> NADH + 2 H+ + Glycolate  (cytosol)

12. (R)-3-Hydroxybutanoyl-CoA:NADP+ oxidoreductase, EC 1.1.1.36
   NADPH + H+ + Acetoacetyl-CoA -> NADP + (R)-3-Hydroxybutanoyl-CoA  (cytosol)

13. L-Glutamate:ferredoxin oxidoreductase (transaminating), EC 1.4.7.1
   2-Oxoglutarate + L-Glutamine + 2 H+ + 2 Reducedferredoxin -> 2 L-Glutamate + 2 Oxidizedferredoxin  (cytosol)

Subsystem: Glyoxylate and dicarboxylate metabolism